# Arginine biosynthesis - Nocardioides sp. WV_118_6
KEGG pathway nocw00220
Organism: Nocardioides sp. WV_118_6 (Prokaryotes > Bacteria > Actinomycetota > Nocardioides)
Derived from the reference map by orthology, which does not show that the pathway is active here.
Only part of this genome's gene assignments is listed here.
Class: Metabolism > Amino acid metabolism

Arginine biosynthesis, ornithine => arginine (module M00844, complete in this genome):
Step 1: Carbamoyl phosphate + L-Ornithine => L-Citrulline. Carbamoyl phosphate + L-Ornithine <=> Orthophosphate + L-Citrulline (R01398, EC 2.1.3.3). Catalysed by ornithine carbamoyltransferase: argF (ABFU82_05680).
Step 2: L-Citrulline + L-Aspartate => N-(L-Arginino)succinate. ATP + L-Citrulline + L-Aspartate <=> AMP + Diphosphate + N-(L-Arginino)succinate (R01954, EC 6.3.4.5). Catalysed by argininosuccinate synthase: argG (ABFU82_05690).
Step 3: N-(L-Arginino)succinate => L-Arginine + Fumarate. N-(L-Arginino)succinate <=> Fumarate + L-Arginine (R01086, EC 4.3.2.1). Catalysed by argininosuccinate lyase: argH (ABFU82_05700).

Ornithine-ammonia cycle (module M00978, partly present):
Step 1: Ammonia => L-Glutamine. ATP + L-Glutamate + Ammonia <=> ADP + Orthophosphate + L-Glutamine (R00253, EC 6.3.1.2). Catalysed by glutamine synthetase: glnA (ABFU82_08465).
Step 2: L-Glutamine => Carbamoyl phosphate. 2 ATP + L-Glutamine + HCO3- + H2O <=> 2 ADP + Orthophosphate + L-Glutamate + Carbamoyl phosphate (R00575, EC 6.3.5.5). Catalysed by carbamoyl-phosphate synthase large subunit: carB (ABFU82_07735); carbamoyl-phosphate synthase small subunit: carA (ABFU82_07740).
Step 3: Carbamoyl phosphate => L-Citrulline. Reaction R01398 (argF), as in step 1 of module M00844.
Step 4: L-Citrulline => N-(L-Arginino)succinate. Reaction R01954 (argG), as in step 2 of module M00844.
Step 5: N-(L-Arginino)succinate => L-Arginine. Reaction R01086 (argH), as in step 3 of module M00844.
Step 6: L-Arginine => CO2 + Ammonia. Reaction R13308.

Further reactions:
  N-Acetyl-L-glutamate => N-Acetyl-L-glutamate 5-phosphate. ATP + N-Acetyl-L-glutamate <=> ADP + N-Acetyl-L-glutamate 5-phosphate (R02649, EC 2.7.2.8). Catalysed by acetylglutamate kinase: argB (ABFU82_05670).
  N-Acetyl-L-glutamate 5-phosphate => N-Acetyl-L-glutamate 5-semialdehyde. N-Acetyl-L-glutamate 5-semialdehyde + Orthophosphate + NADP+ <=> N-Acetyl-L-glutamate 5-phosphate + NADPH + H+ (R03443, EC 1.2.1.38). Catalysed by N-acetyl-gamma-glutamyl-phosphate reductase: argC (ABFU82_05655).
  L-Glutamate <=> Ammonia. L-Glutamate + NAD+ + H2O <=> 2-Oxoglutarate + Ammonia + NADH + H+ (R00243, EC 1.4.1.3). Catalysed by glutamate dehydrogenase (NAD(P)+): ABFU82_10550, ABFU82_19205.
  L-Glutamate <=> Ammonia. L-Glutamate + NADP+ + H2O <=> 2-Oxoglutarate + Ammonia + NADPH + H+ (R00248, EC 1.4.1.3, 1.4.1.4). Catalysed by glutamate dehydrogenase (NAD(P)+): ABFU82_10550, ABFU82_19205; glutamate dehydrogenase (NADP+): gdhA (ABFU82_18435).
  L-Glutamine => Ammonia. L-Glutamine + H2O <=> L-Glutamate + Ammonia (R00256, EC 3.5.1.2, 6.3.5.5). Catalysed by carbamoyl-phosphate synthase large subunit: carB; carbamoyl-phosphate synthase small subunit: carA; phosphoribosylformylglycinamidine synthase subunit PurQ / glutaminase: purQ (ABFU82_15875).

Modules complete in this genome:
  Ornithine biosynthesis, glutamate => ornithine (M00028)
  Arginine biosynthesis, ornithine => arginine (M00844)
